A KEGG organism pathway
Organism: Mesorhizobium sp. AaZ16 (Prokaryotes > Bacteria > Alphaproteobacteria > Mesorhizobium)
Projected from a reference pathway through KEGG orthologs, so not all of it need apply to this organism.

Interactions and regulation (reference wiring, genes placed by orthology)
  Key: -> activation, -| inhibition, => induced expression, =| repressed expression, --- binding, -+- dissociation, ..> indirect effect, -/- lost interaction, ... state change.
  ACG873_20715 [MMAB] -> Cob(II)alamin (binding/association)
  Cobamide coenzyme -> scpA/ACG873_05725 [MUT]

Genes
  ACG873_20715: cob(I)yrinic acid a,c-diamide adenosyltransferase [K00798; EC 2.5.1.17]
  scpA (ACG873_05720): (GenBank) methylmalonyl-CoA mutase [K01847; EC 5.4.99.2]
  ACG873_05725: methylmalonyl-CoA mutase family protein [K01847; EC 5.4.99.2]
  bmt (ACG873_14310): (GenBank) betaine--homocysteine S-methyltransferase [K00548; EC 2.1.1.13]
  ACG873_14395: methyltetrahydrofolate cobalamin methyltransferase [K00548; EC 2.1.1.13]

The pathway described above: Cobalamin transport and metabolism - Mesorhizobium sp. AaZ16
KEGG pathway meaa04980
Class: Organismal Systems > Digestive system
